1403335.5 (emmamglass/Bacterial_Pathogens_GENRE_Database): Exchange and demand reactions
Organism: Porphyromonas gingivalis 381
45 reactions.

Boundary reactions, extracellular, both ways: K+; Tetrathionate; 4MOP; Cl-; Na+; Ca2+; Dethiobiotin; Manganese(IV) oxide; TPP; 3MOP; Mg; Glycerophosphoglycerol; Co3+; Squalene 2,3-oxide; H2O; H+; mql7; Nitrite; methymenaquinol 7; L-Alanine; L-Arginine; L-Asparagine; L-Aspartate; L-Cysteine; L-Glutamine; L-Glutamate; Glycine; L-Histidine; L-Isoleucine; L-Leucine; L-Lysine; L-Methionine; L-Phenylalanine; L-Proline; L-Serine; L-Threonine; L-Tryptophan; L-Tyrosine; L-Valine; D-Glucose; Co2+; Mn2+; Fe2+; O2.
Boundary reactions, cytosol, leaves the system: Biomass.